# alpha-Linolenic acid metabolism - Xanthomonas citri subsp. citri Aw12879
KEGG pathway xci00592
Organism: Xanthomonas citri subsp. citri Aw12879 (Prokaryotes > Bacteria > other Gammaproteobacteria > Xanthomonas)
The steps and any description are KEGG's general ones. This genome's genes are matched to them by orthology.
Class: Metabolism > Lipid metabolism

[Reactions]
3-Oxo-OPC8-CoA => OPC6-CoA. OPC6-CoA + Acetyl-CoA <=> CoA + 3-Oxo-OPC8-CoA (R07891, EC 2.3.1.16). Catalysed by acetyl-CoA acyltransferase: paaJ (XCAW_01812).
3-Oxo-OPC6-CoA => OPC4-CoA. OPC4-CoA + Acetyl-CoA <=> CoA + 3-Oxo-OPC6-CoA (R07895, EC 2.3.1.16). Catalysed by acetyl-CoA acyltransferase: paaJ.
3-Oxo-OPC4-CoA => (+)-7-Isojasmonic acid CoA. (+)-7-Isojasmonic acid CoA + Acetyl-CoA <=> CoA + 3-Oxo-OPC4-CoA (R07899, EC 2.3.1.16). Catalysed by acetyl-CoA acyltransferase: paaJ.
Phosphatidylcholine => (9Z,12Z,15Z)-Octadecatrienoic acid. Phosphatidylcholine + H2O <=> 1-Acyl-sn-glycero-3-phosphocholine + (9Z,12Z,15Z)-Octadecatrienoic acid (R07859, EC 3.1.1.4). Catalysed by phospholipase A1/A2: pldA (XCAW_02880).
Phosphatidylcholine => (9Z,12Z,15Z)-Octadecatrienoic acid. Phosphatidylcholine + H2O <=> 2-Acyl-sn-glycero-3-phosphocholine + (9Z,12Z,15Z)-Octadecatrienoic acid (R07860, EC 3.1.1.32). Catalysed by phospholipase A1/A2: pldA.
